Ruminococcus_2 (cgj-tang/MAMBO_MCMC_run): Glycerophospholipid metabolism
Organism: an organism or community that the file does not name
3 reactions and 2 genes.
The model file names no subsystems; reactions are grouped by the subsystem or pathway that their identifiers have in BiGG, VMH, KEGG or MetaCyc, so a group may be only a fragment of its pathway.

1. sn-Glycerol-3-phosphate:NADP+ 2-oxidoreductase (rxn00612_c0), EC 1.1.1.94
   NADP + Glycerol-3-phosphate <-> NADPH + H+ + Glycerone-phosphate  (cytosol_0)
   Genes: kb|g.508.peg.2873

2. sn-Glycerol-3-phosphate:NAD+ 2-oxidoreductase (rxn00611_c0), EC 1.1.1.8, 1.1.1.94
   NAD + Glycerol-3-phosphate <-> NADH + H+ + Glycerone-phosphate  (cytosol_0)
   Genes: kb|g.508.peg.2873

3. CTP:sn-glycerol-3-phosphate cytidylyltransferase (rxn00621_c0), EC 2.7.7.39
   CTP + Glycerol-3-phosphate <-> PPi + CDPglycerol  (cytosol_0)
   Genes: kb|g.508.peg.406